One subsystem of BiGGr 562_58452, a genome-scale metabolic model of Escherichia coli (genome 562.58452): 9 reactions and 9 genes.
The model file names no subsystems; reactions are grouped by the subsystem or pathway that their identifiers have in BiGG, VMH, KEGG or MetaCyc, so a group may be only a fragment of its pathway.

1. cytidine kinase (GTP)
   cytidine + GTP(4-) → cytidine 5'-monophosphate(2-) + GDP(3-) + hydron  (cytosol)
   Genes: OKBOCJPD_01624

2. deoxyuridine phosphorylase
   2'-deoxyuridine + phosphate ⇌ 2-deoxy-alpha-D-ribose 1-phosphate(2-) + uracil  (cytosol)
   Genes: OKBOCJPD_03738 or OKBOCJPD_03736

3. purine-nucleoside phosphorylase (Deoxyadenosine)
   2'-deoxyadenosine + phosphate ⇌ 2-deoxy-alpha-D-ribose 1-phosphate(2-) + adenine  (cytosol)
   Genes: OKBOCJPD_03736

4. uridine kinase (ATP:Uridine)
   ATP(4-) + uridine → ADP(3-) + hydron + uridine 5'-monophosphate(2-)  (cytosol)
   Genes: OKBOCJPD_01624

5. Nucleoside triphosphate pyrophosphorylase (gtp)
   GTP(4-) + H2O → guanosine 5'-monophosphate(2-) + hydron + diphosphate(3-)  (cytosol)
   Genes: OKBOCJPD_03620 or OKBOCJPD_00903

6. ADPribose diphosphatase
   ADP-D-ribose(2-) + H2O → adenosine 5'-monophosphate(2-) + 2 hydron + D-ribofuranose 5-phosphate(2-)  (cytosol)
   Genes: OKBOCJPD_00318 or OKBOCJPD_00683

7. Nucleoside triphosphate pyrophosphorylase (itp)
   H2O + ITP(4-) → hydron + IMP(2-) + diphosphate(3-)  (cytosol)
   Genes: OKBOCJPD_00741

8. Nucleoside triphosphate pyrophosphorylase (xtp)
   H2O + XTP(4-) → hydron + diphosphate(3-) + 5'-xanthylate(2-)  (cytosol)
   Genes: OKBOCJPD_00741

9. pyridoxamine kinase
   ATP(4-) + pyridoxaminium(1+) → ADP(3-) + hydron + pyridoxamine 5'-phosphate(1-)  (cytosol)
   Genes: OKBOCJPD_01257

Genes: OKBOCJPD_01624, OKBOCJPD_03738, OKBOCJPD_03736, OKBOCJPD_03620, OKBOCJPD_00903, OKBOCJPD_00318, OKBOCJPD_00683, OKBOCJPD_00741, OKBOCJPD_01257

Subsystem: Nucleotide Metabolism